Bifidobacterium shunt in an organism or community that the file does not name
Subsystem of UTI89 (PaulineGHG/aucomana), a genome-scale metabolic model of an organism or community that the file does not name. It holds 12 reactions and 31 genes.

- D-sedoheptulose 7-phosphate + D-glyceraldehyde 3-phosphate ⇌ D-ribose 5-phosphate + D-xylulose 5-phosphate in the cytosol. transketolase II, encoded by (UTI89_C3323) or (UTI89_C4400 and UTI89_C2789).
- D-ribose 5-phosphate ⇌ D-ribulose 5-phosphate in the cytosol. ribose-5-phosphate isomerase, constitutive, encoded by (UTI89_C3300) or (UTI89_C4685).
- D-ribulose 5-phosphate ⇌ D-xylulose 5-phosphate in the cytosol. D-ribulose-5-phosphate 3-epimerase, encoded by UTI89_C4681 and UTI89_C3884.
- 2-phospho-D-glycerate ⇌ H2O + phosphoenolpyruvate in the cytosol. enolase, encoded by (UTI89_C4552) or (UTI89_C3148) or (UTI89_C1768).
- H+ + phosphoenolpyruvate + ADP → pyruvate + ATP in the cytosol. pyruvate kinase II, encoded by (UTI89_C1868) or (UTI89_C2058).
- 2-phospho-D-glycerate ⇌ 3-phospho-D-glycerate in the cytosol. phosphoglycerate mutase 1, encoded by (UTI89_C0752) or (UTI89_C4157) or (UTI89_C5168).
- 3-phospho-D-glycerate + ATP ⇌ 3-phospho-D-glyceroyl phosphate + ADP in the cytosol. phosphoglycerate kinase, encoded by UTI89_C3309.
- D-glyceraldehyde 3-phosphate + phosphate + NAD+ ⇌ H+ + 3-phospho-D-glyceroyl phosphate + NADH in the cytosol. glyceraldehyde-3-phosphate dehydrogenase A, encoded by (UTI89_C1975) or (UTI89_C1638).
- ATP + acetate ⇌ ADP + acetyl phosphate in the cytosol. acetate kinase, encoded by (UTI89_C3550) or (UTI89_C2579) or (UTI89_C2052).
- D-glucopyranose + ATP → D-glucopyranose 6-phosphate + ADP + H+ in the cytosol. glucokinase, encoded by (UTI89_C3652) or (UTI89_C0670) or (UTI89_C2720) or (UTI89_C1392) or (UTI89_C1247) or (UTI89_C1781) or (UTI89_C1393).
- D-glucopyranose 6-phosphate ⇌ β-D-fructofuranose 6-phosphate in the cytosol. glucose-6-phosphate isomerase, encoded by UTI89_C4593.
- D-sedoheptulose 7-phosphate + D-glyceraldehyde 3-phosphate ⇌ β-D-fructofuranose 6-phosphate + D-erythrose 4-phosphate in the cytosol. transaldolase B, encoded by (UTI89_C2788) or (UTI89_C0009).

Genes: UTI89_C3323, UTI89_C4400, UTI89_C2789, UTI89_C4552, UTI89_C3148, UTI89_C1768, UTI89_C0752, UTI89_C4157, UTI89_C5168, UTI89_C3550, UTI89_C2579, UTI89_C2052, UTI89_C1975, UTI89_C1638, UTI89_C3652, UTI89_C0670, UTI89_C2720, UTI89_C1392, UTI89_C1247, UTI89_C1781, UTI89_C1393, UTI89_C1868, UTI89_C2058, UTI89_C4593, UTI89_C3309, UTI89_C3300, UTI89_C4685, UTI89_C4681, UTI89_C3884, UTI89_C2788, UTI89_C0009